Spectral decomposition in Chlamydomonas reinhardtii
Subsystem of model_alt (HerbertYao/algal-pcFBA), a genome-scale metabolic model of Chlamydomonas reinhardtii. It holds 12 reactions.

1. spectral decomposition of solar light measured from Earth's surface
   photon (380 to 750 nm, visible spectrum) [extra-organism] -> 4.26984e-05 photon (281 to 306 nm, UVB) [cytosol] + 0.0882531 photon (406 to 454 nm, indigo/blue) [thylakoid lumen] + 0.187391 photon (378 to 482 nm, violet/blue) [thylakoid lumen] + 0.114958 photon (417 to 472 nm, indigo/blue) [chloroplast] + 0.195815 photon (451 to 526 nm, blue/green) [compartment s] + 0.185664 photon (608 to 666 nm, orange/red) [chloroplast] + 0.0836165 photon (659 to 684 nm, red) [thylakoid lumen] + 0.0944049 photon (662 to 691 nm, red) [thylakoid lumen] Closed in the default model.

2. spectral decomposition of solar light measured from outer space
   photon (380 to 750 nm, visible spectrum) [extra-organism] -> 0.00912663 photon (281 to 306 nm, UVB) [cytosol] + 0.107054 photon (406 to 454 nm, indigo/blue) [thylakoid lumen] + 0.224062 photon (378 to 482 nm, violet/blue) [thylakoid lumen] + 0.133592 photon (417 to 472 nm, indigo/blue) [chloroplast] + 0.209677 photon (451 to 526 nm, blue/green) [compartment s] + 0.171752 photon (608 to 666 nm, orange/red) [chloroplast] + 0.0728979 photon (659 to 684 nm, red) [thylakoid lumen] + 0.0843155 photon (662 to 691 nm, red) [thylakoid lumen] Closed in the default model.

3. spectral decomposition of 60W incandescent light bulb
   photon (380 to 750 nm, visible spectrum) [extra-organism] -> 1.65225e-05 photon (281 to 306 nm, UVB) [cytosol] + 0.00999388 photon (406 to 454 nm, indigo/blue) [thylakoid lumen] + 0.0246023 photon (378 to 482 nm, violet/blue) [thylakoid lumen] + 0.0162762 photon (417 to 472 nm, indigo/blue) [chloroplast] + 0.053691 photon (451 to 526 nm, blue/green) [compartment s] + 0.229913 photon (608 to 666 nm, orange/red) [chloroplast] + 0.127541 photon (659 to 684 nm, red) [thylakoid lumen] + 0.152917 photon (662 to 691 nm, red) [thylakoid lumen] Closed in the default model.

4. spectral decomposition of 18W warm white fluorescent light bulb
   photon (380 to 750 nm, visible spectrum) [extra-organism] -> 0.0226083 photon (281 to 306 nm, UVB) [cytosol] + 0.152956 photon (406 to 454 nm, indigo/blue) [thylakoid lumen] + 0.231224 photon (378 to 482 nm, violet/blue) [thylakoid lumen] + 0.152106 photon (417 to 472 nm, indigo/blue) [chloroplast] + 0.110378 photon (451 to 526 nm, blue/green) [compartment s] + 0.159332 photon (608 to 666 nm, orange/red) [chloroplast] + 0.0351273 photon (659 to 684 nm, red) [thylakoid lumen] + 0.037872 photon (662 to 691 nm, red) [thylakoid lumen] Closed in the default model.

5. spectral decomposition of 215W cool white fluorescent light bulb
   photon (380 to 750 nm, visible spectrum) [extra-organism] -> 9.86916e-05 photon (281 to 306 nm, UVB) [cytosol] + 0.0979155 photon (406 to 454 nm, indigo/blue) [thylakoid lumen] + 0.15074 photon (378 to 482 nm, violet/blue) [thylakoid lumen] + 0.107797 photon (417 to 472 nm, indigo/blue) [chloroplast] + 0.111377 photon (451 to 526 nm, blue/green) [compartment s] + 0.194659 photon (608 to 666 nm, orange/red) [chloroplast] + 0.0307226 photon (659 to 684 nm, red) [thylakoid lumen] + 0.0313578 photon (662 to 691 nm, red) [thylakoid lumen] Closed in the default model.

6. spectral decomposition of metal halide lamp
   photon (380 to 750 nm, visible spectrum) [extra-organism] -> 0.12093 photon (406 to 454 nm, indigo/blue) [thylakoid lumen] + 0.191655 photon (378 to 482 nm, violet/blue) [thylakoid lumen] + 0.134004 photon (417 to 472 nm, indigo/blue) [chloroplast] + 0.190838 photon (451 to 526 nm, blue/green) [compartment s] + 0.119049 photon (608 to 666 nm, orange/red) [chloroplast] + 0.0401929 photon (659 to 684 nm, red) [thylakoid lumen] + 0.0452113 photon (662 to 691 nm, red) [thylakoid lumen] Closed in the default model.

7. spectral decomposition of high pressure sodium lamp
   photon (380 to 750 nm, visible spectrum) [extra-organism] -> 0.0151965 photon (406 to 454 nm, indigo/blue) [thylakoid lumen] + 0.0328055 photon (378 to 482 nm, violet/blue) [thylakoid lumen] + 0.02772 photon (417 to 472 nm, indigo/blue) [chloroplast] + 0.0581938 photon (451 to 526 nm, blue/green) [compartment s] + 0.242893 photon (608 to 666 nm, orange/red) [chloroplast] + 0.0514568 photon (659 to 684 nm, red) [thylakoid lumen] + 0.0536969 photon (662 to 691 nm, red) [thylakoid lumen] Closed in the default model.

8. spectral decomposition of growth room
   photon (380 to 750 nm, visible spectrum) [extra-organism] -> 4.11266e-05 photon (281 to 306 nm, UVB) [cytosol] + 0.0754123 photon (406 to 454 nm, indigo/blue) [thylakoid lumen] + 0.117406 photon (378 to 482 nm, violet/blue) [thylakoid lumen] + 0.0830332 photon (417 to 472 nm, indigo/blue) [chloroplast] + 0.0941283 photon (451 to 526 nm, blue/green) [compartment s] + 0.20333 photon (608 to 666 nm, orange/red) [chloroplast] + 0.0570026 photon (659 to 684 nm, red) [thylakoid lumen] + 0.0643077 photon (662 to 691 nm, red) [thylakoid lumen] Closed in the default model.

9. spectral decomposition of white LED
   photon (380 to 750 nm, visible spectrum) [extra-organism] -> 0.000222204 photon (281 to 306 nm, UVB) [cytosol] + 0.00711767 photon (406 to 454 nm, indigo/blue) [thylakoid lumen] + 0.0459156 photon (378 to 482 nm, violet/blue) [thylakoid lumen] + 0.0273521 photon (417 to 472 nm, indigo/blue) [chloroplast] + 0.151853 photon (451 to 526 nm, blue/green) [compartment s] + 0.256809 photon (608 to 666 nm, orange/red) [chloroplast] + 0.0703213 photon (659 to 684 nm, red) [thylakoid lumen] + 0.0753153 photon (662 to 691 nm, red) [thylakoid lumen] Closed in the default model.

10. spectral decomposition of red LED array (653nm)
   photon (380 to 750 nm, visible spectrum) [extra-organism] -> 0.870291 photon (608 to 666 nm, orange/red) [chloroplast] + 0.274325 photon (659 to 684 nm, red) [thylakoid lumen] + 0.195494 photon (662 to 691 nm, red) [thylakoid lumen] Closed in the default model.

11. spectral decomposition of red LED (674nm)
   photon (380 to 750 nm, visible spectrum) [extra-organism] -> 0.265728 photon (608 to 666 nm, orange/red) [chloroplast] + 0.660147 photon (659 to 684 nm, red) [thylakoid lumen] + 0.725321 photon (662 to 691 nm, red) [thylakoid lumen] Closed in the default model.

12. spectral decomposition of design growth
   photon (380 to 750 nm, visible spectrum) [extra-organism] -> 0.220794 photon (608 to 666 nm, orange/red) [chloroplast] + 0.638343 photon (659 to 684 nm, red) [thylakoid lumen] + 0.733622 photon (662 to 691 nm, red) [thylakoid lumen]